EMBL GEMs Lactobacillus iners DSM 13335, a genome-scale metabolic model of Lactobacillus iners DSM 13335: subsystems with one or two reactions
The model file names no subsystems; reactions are grouped by the subsystem or pathway that their identifiers have in BiGG, VMH, KEGG or MetaCyc, so a group may be only a fragment of its pathway.

1. 3-oxoadipate CoA-transferase, EC 2.8.3.6
   Succinyl-CoA + 3-Oxoadipate → 3-Oxoadipyl-CoA + Succinate  (cytosol)
Subsystem: Aromatic Compounds Degradation, B Ketoadipate pathway

1. 3-oxoadipyl-CoA thiolase, EC 2.3.1.174
   CoA + 3-Oxoadipyl-CoA → Acetyl-CoA + Succinyl-CoA  (cytosol)
   Genes: WP_006729604.1
Subsystem: Benzoate degradation

1. 6-phospho-beta-galactosidase
   H2O + Lactose-6-phosphate → D-Glucose + D-Galactose 6-phosphate  (cytosol)
   Genes: WP_006728940.1
2. Galactose-6-phosphate isomerase
   D-Galactose 6-phosphate ⇌ D-Tagatose 6-phosphate  (cytosol)
   Genes: lacB and lacA
Subsystem: Galactose metabolism

1. Acetyl CoA C acyltransferase  decanoyl CoA, EC 2.3.1.16
   Acetyl-CoA + Decanoyl CoA ⇌ 3-Oxododecanoyl-CoA + CoA  (cytosol)
2. Acyl CoA dehydrogenase  decanoyl CoA, EC 1.1.1, 1.3.99.3
   NAD+ + Decanoyl CoA ⇌ Trans-Dec-2-enoyl-CoA + H+ + NADH  (cytosol)
Subsystem: Lipids

1. Phosphoacetylglucosamine mutase, EC 5.4.2.3
   N-Acetyl-D-glucosamine 6-phosphate ⇌ N-Acetyl-D-glucosamine 1-phosphate  (cytosol)
Subsystem: Aminosugars metabolism

1. AICART2, EC 6.3.4.23
   5-Amino-1-(5-Phospho-D-ribosyl)imidazole-4-carboxamide + ATP + Formate → ADP + 5-Formamido-1-(5-phospho-D-ribosyl)imidazole-4-carboxamide + Phosphate  (cytosol)
2. Nucleoside diphosphate kinase  ATPIDP, EC 2.7.4.6
   ATP + IDP → ADP + ITP  (cytosol)
Subsystem: Purine metabolism

1. Phosphoribosylaminoimidazole carboxylase, EC 4.1.1.21
   5-amino-1-(5-phospho-D-ribosyl)imidazole + CO2 ⇌ 5-amino-1-(5-phospho-D-ribosyl)imidazole-4-carboxylate + H+  (cytosol)
Subsystem: IMP Biosynthesis

1. B alanine pyruvate aminotransferase, EC 2.6.1.18
   Beta-Alanine + Pyruvate ⇌ L-Alanine + Malonate semialdehyde  (cytosol)
Subsystem: beta-Alanine metabolism

1. Adenosine 5'-phosphosulfate reductase;, EC 1.8.4.10
   Adenosine 5'-phosphosulfate + Reduced thioredoxin → AMP + 2 H+ + Sulfite + Oxidized thioredoxin  (cytosol)
Subsystem: Sulfur metabolism

1. Arginine/ornithine antiporter
   Ornithine [cytosol] + L-Arginine [extracellular space] ⇌ L-Arginine [cytosol] + Ornithine [extracellular space]
Subsystem: ARG transport

1. Benzoate CoA ligase, EC 6.2.1.25
   ATP + CoA + 4 H+ + Benzoate → AMP + Diphosphate + Benzoyl-CoA  (cytosol)
2. Benzoylsuccinyl-CoA thiolase
   CoA + 4 H+ + O-Succinylbenzoyl-CoA ⇌ Succinyl-CoA + Benzoyl-CoA  (cytosol)
Subsystem: Aromatic Compound degradation

1. Calcium transport via ABC system, EC 3.6.3.8
   ATP [cytosol] + H2O [cytosol] + Calcium [extracellular space] → ADP [cytosol] + Calcium [cytosol] + H+ [cytosol] + Phosphate [cytosol]
   Genes: WP_006729619.1
2. Thioredoxin reductase (NADPH), EC 1.8.1.9
   H+ + NADPH + Oxidized thioredoxin → NADP+ + Reduced thioredoxin  (cytosol)
   Genes: trxB or WP_010222263.1
Subsystem: Oxidative Phosphorylation

1. Carbamoyl-phosphate synthase (glutamine-hydrolysing), EC 6.3.5.5
   2 ATP + L-Glutamine + H2O + Bicarbonate → 2 ADP + Carbamoyl phosphate + L-Glutamate + 2 H+ + Phosphate  (cytosol)
   Genes: carA and WP_010222234.1
Subsystem: Arginine and proline metabolism

1. CDP-Diacylglycerol pyrophostatase (Saureus)
   H2O + 0.02 CDPdiacylglycerol (Saureus) → CMP + 2 H+ + 0.02 Phosphatidate (Saureus)  (cytosol)
2. CDP-Diacylglycerol synthetase (Saureus)
   CTP + H+ + 0.02 Phosphatidate (Saureus) ⇌ Diphosphate + 0.02 CDPdiacylglycerol (Saureus)  (cytosol)
   Genes: WP_006729134.1
Subsystem: Lipid & Cell Wall Metabolism

1. Chorismate transport inout via proton symport
   H+ [extracellular space] + Chorismate [extracellular space] ⇌ Chorismate [cytosol] + H+ [cytosol]
Subsystem: Secondary transporters

1. Dihydroxyacetone kinase, EC 2.7.1.29
   ATP + Dihydroxyacetone → ADP + Dihydroxyacetone phosphate + H+  (cytosol)
   Genes: WP_006730394.1 or G6Z82_RS05035
Subsystem: Glycerolipid metabolism

1. Decaprenyl synthase, EC 2.5.1.91
   Farnesyl diphosphate + 7 Isopentenyl diphosphate → 7 Diphosphate + All trans Decaprenyl diphosphate  (cytosol)
2. Undecaprenyl-diphosphate synthase
   Isopentenyl diphosphate + All trans Decaprenyl diphosphate → Diphosphate + Undecaprenyl diphosphate  (cytosol)
   Genes: G6Z82_RS02625
Subsystem: Polyprenyl Metabolism

1. Menaquinone:FAD oxidoreductase
   FADH2 + Menaquinone 8 → FAD + Menaquinol 8  (cytosol)
2. NAD:FAD oxidoreductase
   FADH2 + 2 NAD+ + Ferredoxin (reduced form 4:2) ⇌ FAD + 2 NADH + Ferredoxin (oxidized form 4:2)  (cytosol)
Subsystem: Energy Metabolism

1. D Fructose 1 phosphate D glyceraldehyde 3 phosphate lyase, EC 4.1.2.13
   D-Fructose 1-phosphate ⇌ Dihydroxyacetone phosphate + D-Glyceraldehyde  (cytosol)
   Genes: fba
2. D sorbitol dehydrogenase  D fructose producing, EC 1.1.1.15
   NAD+ + D-Sorbitol → D-Fructose + H+ + NADH  (cytosol)
   Genes: WP_006729351.1
Subsystem: Fructose and mannose metabolism

1. Glutamine synthetase, EC 6.3.1.2
   ATP + L-Glutamate + Ammonium → ADP + L-Glutamine + H+ + Phosphate  (cytosol)
   Genes: glnA
Subsystem: Glutamate metabolism

1. 4-aminobutyrate/glutamate antiport
   4-Aminobutanoate [cytosol] + L-Glutamate [extracellular space] ⇌ L-Glutamate [cytosol] + 4-Aminobutanoate [extracellular space]
   Genes: WP_006729307.1
Subsystem: Putative Transporters

1. D glutamate transport in via proton symport
   H+ [extracellular space] + D-Glutamate [extracellular space] → D-Glutamate [cytosol] + H+ [cytosol]
Subsystem: DGLU transport

1. Hydroxyacylglutathione hydrolase, EC 3.1.2.6
   H2O + (R)-S-Lactoylglutathione → Reduced glutathione + H+ + D-Lactate  (cytosol)
   Genes: rnjA
2. Methylglyoxal synthase, EC 4.2.3.3
   Dihydroxyacetone phosphate → Methylglyoxal + Phosphate  (cytosol)
   Genes: none (spontaneous)
Subsystem: Methylglyoxal Metabolism

1. Glyoxalase I; Ni-dependent, EC 4.4.1.5
   (R)-S-Lactoylglutathione ⇌ Reduced glutathione + Methylglyoxal  (cytosol)
Subsystem: Calvin cycle/Pentose phosphate pathway

1. Glutathione hydralase (periplasmic), EC 3.4.19, 3.4.19.13
   Reduced glutathione + H2O → Cys-Gly + L-Glutamate  (cytosol)
Subsystem: Glutathione metabolism

1. Methylmalonate-semialdehyde dehydrogenase (malonic semialdehyde), EC 1.2.1.27
   CoA + Malonate semialdehyde + NAD+ → Acetyl-CoA + CO2 + NADH  (cytosol)
Subsystem: Inositol Metabolism

1. Mannitol dehydrogenase (fructose), EC 1.1.1.67
   NAD+ + D-Mannitol → D-Fructose + H+ + NADH  (cytosol)
   Genes: WP_006729351.1
2. Mannitol dehydrogenase, EC 1.1.1.255
   NAD+ + D-Mannitol ⇌ H+ + D-Mannose + NADH  (cytosol)
   Genes: WP_006729351.1
Subsystem: Mannitol Metabolism

1. NAPRTase, EC 2.4.2.11
   H+ + Nicotinate + 5-Phospho-alpha-D-ribose 1-diphosphate → Nicotinate D-ribonucleotide + Diphosphate  (cytosol)
   Genes: WP_006729617.1
Subsystem: Nicotinate and nicotinamide metabolism

1. Nucleoside-triphosphatase (ATP), EC 3.6.4.9
   ATP + H2O → ADP + H+ + Phosphate  (cytosol)
   Genes: rsgA or WP_006729517.1 or dnaK
2. ATP maintenance requirement, EC 3.6.1.15, 3.6.1.3, 3.6.1.5
   ATP + H2O → ADP + H+ + Phosphate  (cytosol)
   Genes: none (spontaneous)
Subsystem: Biomass and maintenance functions

1. Purine nucleoside phosphorylase, EC 2.4.2.1
   Phosphate + N Ribosylnicotinamide C11H15N2O5 ⇌ H+ + Nicotinamide + Alpha-D-Ribose 1-phosphate  (cytosol)
Subsystem: NAD Metabolism

1. Inorganic diphosphatase, EC 3.6.1.1
   H2O + Diphosphate → H+ + 2 Phosphate  (cytosol)
   Genes: WP_006729959.1
Subsystem: Anaplerotic Reactions

1. Phosphopantothenate-cysteine ligase, EC 6.3.2.5
   D-4'-Phosphopantothenate + CTP + L-Cysteine → N-((R)-4-Phosphopantothenoyl)-L-cysteine + CDP + H+ + Phosphate  (cytosol)
   Genes: WP_006729526.1
Subsystem: Vitamins and Cofactor Biosynthesis

1. Phosphoribosylpyrophosphate synthetase, EC 2.7.6.1
   ATP + Alpha-D-Ribose 5-phosphate ⇌ AMP + H+ + 5-Phospho-alpha-D-ribose 1-diphosphate  (cytosol)
   Genes: WP_006731442.1
Subsystem: Histidine metabolism

1. Pullulane hydrolysis by alpha-1,6 pullulanase and ?
   399 H2O + Pullulan (n=1200 repeat units, alpha-1,4 and alph-1,6 bounds) → 400 Maltotriose  (extracellular space)
   Genes: WP_006728964.1
Subsystem: Starch metabolism

1. Pyridoxal oxidase, EC 1.4.3.5
   2 Hydrogen peroxide + Pyridoxamine → 2 H2O + Ammonium + 0.5 O2 + Pyridoxal  (cytosol)
Subsystem: Pyridoxine Metabolism

1. Ribitol transport in via proton symporter
   H+ [extracellular space] + Ribitol [extracellular space] → H+ [cytosol] + Ribitol [cytosol]
2. Ribitol dehydrogenase, EC 1.1.1.56
   NAD+ + Ribitol ⇌ H+ + NADH + D-Ribulose  (cytosol)
Subsystem: Pentose and glucuronate interconversions

1. Sucrose transport in via ABC transport
   ATP [cytosol] + H2O [cytosol] + Sucrose [extracellular space] → ADP [cytosol] + H+ [cytosol] + Phosphate [cytosol] + Sucrose [cytosol]
Subsystem: SUC transport

1. L-threonine transport via ABC system
   ATP [cytosol] + H2O [cytosol] + L-Threonine [extracellular space] → ADP [cytosol] + H+ [cytosol] + Phosphate [cytosol] + L-Threonine [cytosol]
Subsystem: ATP-driven transport

1. Tryptophan transaminase, EC 2.6.1.27
   2-Oxoglutarate + L-Tryptophan ⇌ L-Glutamate + Indolepyruvate  (cytosol)
   Genes: WP_006729084.1
Subsystem: Tryptophan metabolism

1. UDP-N-acetyl-D-glucosamine 2-epimerase (Hydrolysis), EC 5.1.3.7
   H2O + UDP-N-acetyl-D-glucosamine → N-Acetyl-D-mannosamine + H+ + UDP  (cytosol)
   Genes: WP_006729826.1
Subsystem: Aminosugar metabolism